One subsystem of EMBL GEMs Streptococcus intermedius B196, a genome-scale metabolic model of Streptococcus intermedius B196: 10 reactions and 4 genes.
The model file names no subsystems; reactions are grouped by the subsystem or pathway that their identifiers have in BiGG, VMH, KEGG or MetaCyc, so a group may be only a fragment of its pathway.

1. Cystathionine b-lyase, EC 4.4.1.8
   L-Cystathionine + H2O => L-Homocysteine + Ammonium + Pyruvate  (cytosol)
   Genes: WP_021003009.1

2. Adenosylhomocysteinase, EC 3.3.1.1
   S-Adenosyl-L-homocysteine + H2O <=> Adenosine + L-Homocysteine  (cytosol)

3. Methionine synthase, EC 2.1.1.13
   5-Methyltetrahydrofolate + L-Homocysteine => H+ + L-Methionine + 5,6,7,8-Tetrahydrofolate  (cytosol)
   Genes: WP_021002435.1

4. Methionine adenosyltransferase, EC 2.5.1.6
   ATP + H2O + L-Methionine => S-Adenosyl-L-methionine + Phosphate + Diphosphate  (cytosol)
   Genes: WP_021002687.1

5. Cytosine 5 methyltransferase, EC 2.1.1.37
   S-Adenosyl-L-methionine + Cytosine <=> S-Adenosyl-L-homocysteine + H+ + 5-Methylcytosine  (cytosol)

6. Methionine oxidation (spontaneous)
   Hydrogen peroxide + L-Methionine => H2O + L-Methionine Sulfoxide  (cytosol)
   Genes: none (spontaneous)

7. L-methionine-S-oxide reductase, EC 1.8.4.14
   L-Methionine Sulfoxide + Reduced thioredoxin => H2O + L-Methionine + Oxidized thioredoxin  (cytosol)
   Genes: WP_021002738.1

8. Methionine oxidation 2 (spontaneous)
   Hydrogen peroxide + L-Methionine => H2O + L-methionine-R-sulfoxide  (cytosol)
   Genes: none (spontaneous)

9. L-methionine-R-sulfoxide reductase, EC 1.8.4.14
   L-methionine-R-sulfoxide + Reduced thioredoxin => H2O + L-Methionine + Oxidized thioredoxin  (cytosol)
   Genes: WP_021002738.1

10. METS, EC 2.1.1.13
   5-Methyltetrahydrofolate + L-Homocysteine => L-Methionine + 5,6,7,8-Tetrahydrofolate  (cytosol)
   Genes: WP_021002435.1

Genes: WP_021003009.1, WP_021002687.1, WP_021002435.1, WP_021002738.1

Subsystem: Methionine Metabolism